# Aminoacyl-tRNA biosynthesis - Pseudomonas putida BIRD-1
KEGG pathway ppb00970
Organism: Pseudomonas putida BIRD-1 (Prokaryotes > Bacteria > other Gammaproteobacteria > Pseudomonas)
Projected from a reference pathway through KEGG orthologs, so not all of it need apply to this organism.
Class: Genetic Information Processing > Translation

Reactions:
- L-Asparaginyl-tRNA(Asn) => L-Aspartyl-tRNA(Asn). L-Asparaginyl-tRNA(Asn) + L-Glutamate + Orthophosphate + ADP <=> L-Aspartyl-tRNA(Asn) + L-Glutamine + ATP + H2O (R04212, EC 6.3.5.6). Catalysed by aspartyl-tRNA(Asn)/glutamyl-tRNA(Gln) amidotransferase subunit A: PPUBIRD1_0664, gatA (PPUBIRD1_0982); aspartyl-tRNA(Asn)/glutamyl-tRNA(Gln) amidotransferase subunit B: gatB (PPUBIRD1_0981); aspartyl-tRNA(Asn)/glutamyl-tRNA(Gln) amidotransferase subunit C: gatC (PPUBIRD1_0983).
- Glutaminyl-tRNA => L-Glutamyl-tRNA(Gln). Glutaminyl-tRNA + L-Glutamate + Orthophosphate + ADP <=> L-Glutamyl-tRNA(Gln) + L-Glutamine + ATP + H2O (R03905, EC 6.3.5.7). Catalysed by aspartyl-tRNA(Asn)/glutamyl-tRNA(Gln) amidotransferase subunit A: PPUBIRD1_0664, gatA; aspartyl-tRNA(Asn)/glutamyl-tRNA(Gln) amidotransferase subunit B: gatB; aspartyl-tRNA(Asn)/glutamyl-tRNA(Gln) amidotransferase subunit C: gatC.
- L-Glutamate => L-Glutamyl-tRNA(Glu). tRNA(Glu) + L-Glutamate + ATP <=> L-Glutamyl-tRNA(Glu) + Diphosphate + AMP (R05578, EC 6.1.1.17). Catalysed by glutamyl-tRNA synthetase: gltX (PPUBIRD1_3692).

Other genes on the map:
- PPUBIRD1_t0039: tRNA-Ala [K14218]
- PPUBIRD1_t0046: tRNA-Ala [K14218]
- PPUBIRD1_t0030: tRNA-Ala [K14218]
- PPUBIRD1_t0006: tRNA-Ala [K14218]
- PPUBIRD1_t0047: tRNA-Arg [K14219]
- PPUBIRD1_t0064: tRNA-Arg [K14219]
- PPUBIRD1_t0018: tRNA-Arg [K14219]
- PPUBIRD1_t0014: tRNA-Arg [K14219]
- PPUBIRD1_t0016: tRNA-Arg [K14219]
- PPUBIRD1_t0015: tRNA-Arg [K14219]
- PPUBIRD1_t0017: tRNA-Arg [K14219]
- PPUBIRD1_t0007: tRNA-Asn [K14220]
- PPUBIRD1_t0023: tRNA-Asn [K14220]
- PPUBIRD1_t0032: tRNA-Asp [K14221]
- PPUBIRD1_t0042: tRNA-Asp [K14221]
- PPUBIRD1_t0044: tRNA-Asp [K14221]
- PPUBIRD1_t0043: tRNA-Asp [K14221]
- PPUBIRD1_t0021: tRNA-Cys [K14222]
- PPUBIRD1_t0051: tRNA-Gln [K14223]
- PPUBIRD1_t0059: tRNA-Gln [K14223]
- PPUBIRD1_t0034: tRNA-Glu [K14224]
- PPUBIRD1_t0036: tRNA-Glu [K14224]
- PPUBIRD1_t0040: tRNA-Glu [K14224]
- PPUBIRD1_t0019: tRNA-Gly [K14225]
- PPUBIRD1_t0035: tRNA-Gly [K14225]
- PPUBIRD1_t0037: tRNA-Gly [K14225]
- PPUBIRD1_t0038: tRNA-Gly [K14225]
- PPUBIRD1_t0002: tRNA-Gly [K14225]
- PPUBIRD1_t0024: tRNA-Gly [K14225]
- PPUBIRD1_t0048: tRNA-His [K14226]
- PPUBIRD1_t0050: tRNA-His [K14226]
- PPUBIRD1_t0005: tRNA-Ile [K14227]
- PPUBIRD1_t0045: tRNA-Ile [K14227]
- PPUBIRD1_t0029: tRNA-Ile [K14227]
- PPUBIRD1_t0058: tRNA-Leu [K14228]
- PPUBIRD1_t0049: tRNA-Leu [K14228]
- PPUBIRD1_t0027: tRNA-Leu [K14228]
- PPUBIRD1_t0055: tRNA-Leu [K14228]
- PPUBIRD1_t0025: tRNA-Leu [K14228]
- PPUBIRD1_t0026: tRNA-Leu [K14228]
- PPUBIRD1_t0009: tRNA-Lys [K14229]
- PPUBIRD1_t0011: tRNA-Lys [K14229]
- PPUBIRD1_t0061: tRNA-Met [K14230]
- PPUBIRD1_t0028: tRNA-Met [K14230]
- PPUBIRD1_t0060: tRNA-Met [K14230]
- PPUBIRD1_t0056: tRNA-Met [K14230]
- PPUBIRD1_t0057: tRNA-Met [K14230]
- PPUBIRD1_t0062: tRNA-Phe [K14231]
- PPUBIRD1_t0054: tRNA-Pro [K14232]
- PPUBIRD1_t0008: tRNA-Pro [K14232]
- PPUBIRD1_t0022: tRNA-Pro [K14232]
- PPUBIRD1_t0033: tRNA-Ser [K14233]
- PPUBIRD1_t0012: tRNA-Ser [K14233]
- PPUBIRD1_t0020: tRNA-Ser [K14233]
- PPUBIRD1_t0013: tRNA-Ser [K14233]
- PPUBIRD1_t0003: tRNA-Thr [K14234]
- PPUBIRD1_t0010: tRNA-Thr [K14234]
- PPUBIRD1_t0063: tRNA-Thr [K14234]
- PPUBIRD1_t0004: tRNA-Trp [K14235]
- PPUBIRD1_t0001: tRNA-Tyr [K14236]
- PPUBIRD1_t0031: tRNA-Val [K14237]
- PPUBIRD1_t0041: tRNA-Val [K14237]
- PPUBIRD1_t0052: tRNA-Val [K14237]
- PPUBIRD1_t0053: tRNA-Val [K14237]

Compounds on the reference map, across all species:
L-Glutamate; Glycine; L-Alanine; L-Lysine; L-Aspartate; L-Arginine; L-Glutamine; L-Serine; L-Methionine; L-Tryptophan; L-Phenylalanine; L-Tyrosine; L-Cysteine; Tetrahydrofolate; L-Leucine; L-Histidine; L-Proline; L-Asparagine; L-Valine; L-Threonine; 10-Formyltetrahydrofolate; L-Isoleucine; L-Alanyl-tRNA; O-Phospho-L-serine; L-Lysyl-tRNA; L-Leucyl-tRNA; L-Arginyl-tRNA(Arg); Glutaminyl-tRNA; Glycyl-tRNA(Gly); L-Methionyl-tRNA; L-Seryl-tRNA(Ser); L-Valyl-tRNA(Val); L-Prolyl-tRNA(Pro); L-Tyrosyl-tRNA(Tyr); L-Aspartyl-tRNA(Asp); L-Glutamyl-tRNA(Glu); L-Histidyl-tRNA(His); L-Threonyl-tRNA(Thr); L-Cysteinyl-tRNA(Cys); L-Isoleucyl-tRNA(Ile); N-Formylmethionyl-tRNA; L-Asparaginyl-tRNA(Asn); L-Phenylalanyl-tRNA(Phe); L-Tryptophanyl-tRNA(Trp); L-Glutamyl-tRNA(Gln); L-Aspartyl-tRNA(Asn); L-Seryl-tRNA(Sec); L-Selenocysteinyl-tRNA(Sec); L-Pyrrolysine; O-Phosphoseryl-tRNA(Sec); O-Phosphoseryl-tRNA(Cys); L-Pyrrolysyl-tRNA(Pyl)
